De Novo Triacylglycerol Biosynthesis TG(21:0/19:0/22:0) (SMP0158409)

Organism: Bos taurus
Category: Metabolite Pathway / Metabolic
Propagated by homology from SMP0026464

Summary
A triglyceride (TG, triacylglycerol, TAG, or triacylglyceride) is an ester derived from glycerol and three fatty acids. Triglycerides are the main constituents of body fat in humans and other animals, as well as vegetable fat. They are also present in the blood to enable the bidirectional transference of adipose fat and blood glucose from the liver, and are a major component of human skin oils. (Wikipedia) De novo biosynthesis of triglycerides is also known as the phosphatidic acid pathway, and it is mainly associated with the liver and adipose tissue. All membrane-localized enzymes are coloured dark green in the image. First, dihydroxyacetone phosphate (or glycerone phosphate) from glycolysis is used by the cytosolic enzyme glycerol-3-phosphate dehydrogenase [NAD(+)] to synthesize sn-glycerol 3-phosphate. Second, the mitochondrial outer membrane enzyme glycerol-3-phosphate acyltransferase esterifies an acyl-group to the sn-1 position of sn-glycerol 3-phosphate to form 1-acyl-sn-glycerol 3-phosphate (lysophosphatidic acid or LPA). The next three steps are localized to the endoplasmic reticulum membrane. The enzyme 1-acyl-sn-glycerol-3-phosphate acyltransferase converts LPA into phosphatidic acid (1,2-diacyl-sn-glycerol 3-phosphate) by esterifying an acyl-group to the sn-2 position of the glycerol backbone. Next, magnesium-dependent phosphatidate phosphatase catalyzes the conversion of phosphatidic acid into diacylglycerol. Last, the enzyme diacylglycerol O-acyltransferase synthesizes triacylglycerol from diacylglycerol and a fatty acyl-CoA.

Reactions among these elements
1. Dihydroxyacetone phosphate + NADH => Glycerol 3-phosphate + NAD; catalysed by Glycerol-3-phosphate dehydrogenase [NAD(+)], cytoplasmic (GPD1)
2. Heneicosanoyl-CoA + Glycerol 3-phosphate => Coenzyme A + LysoPA(21:0/0:0); catalysed by Glycerol-3-phosphate acyltransferase (GNPAT)
3. LysoPA(21:0/0:0) + Nonadecanoyl-CoA => Coenzyme A + PA(21:0/19:0); catalysed by 1-Acyl-sn-glycerol-3-phosphate acyltransferase
4. PA(21:0/19:0) + Water => DG(21:0/19:0/0:0) + Phosphate; catalysed by Phosphatidate phosphatase
5. DG(21:0/19:0/0:0) + Docosanoyl-CoA => TG(21:0/19:0/22:0) + Coenzyme A; catalysed by Diacylglycerol O-acyltransferase

Proteins
Glycerol-3-phosphate dehydrogenase [NAD(+)], cytoplasmic (GPD1, Q5EA88)

Metabolites
Coenzyme A; DG(21:0/19:0/0:0); Dihydroxyacetone phosphate; Docosanoyl-CoA; Glycerol 3-phosphate; Heneicosanoyl-CoA; Hydrogen Ion; LysoPA(21:0/0:0); NAD; NADH; Nonadecanoyl-CoA; PA(21:0/19:0); Phosphate; TG(21:0/19:0/22:0); Water

References
PMID 16305752, PMID 16276094, PMID 11860120, PMID 19393038, PMID 11827942, PMID 12077321